LWP-GS in an organism or community that the file does not name
Subsystem of GCA_001077535.2 (dienerlab/2026_strain_course), a genome-scale metabolic model of an organism or community that the file does not name. It holds 12 reactions and 7 genes.

1. 5,10-methylenetetrahydrofolate:NADP+ oxidoreductase, EC 1.5.1.5
   NADP + 5-10-Methylenetetrahydrofolate <=> NADPH + 5-10-Methenyltetrahydrofolate  (cytosol)
   Genes: CP011968_1_771

2. 5,10-Methenyltetrahydrofolate 5-hydrolase(decyclizing), EC 3.5.4.9
   H2O + 5-10-Methenyltetrahydrofolate <=> H+ + 10-Formyltetrahydrofolate  (cytosol)
   Genes: CP011968_1_771

3. 5-methyltetrahydrofolate:NADP+ oxidoreductase, EC 1.5.1.20
   H+ + NADPH + 5-10-Methylenetetrahydrofolate => NADP + 5-Methyltetrahydrofolate  (cytosol)

4. 5-Methyltetrahydrofolate:Corrinoid Co-methyltransferase, EC 2.1.1.258
   H+ + 5-Methyltetrahydrofolate + Corrinoid <=> Tetrahydrofolate + Methylcorrinoid  (cytosol)

5. Formate:tetrahydrofolate ligase (ADP-forming), EC 6.3.4.3
   ATP + Formate + Tetrahydrofolate => Phosphate + ADP + 10-Formyltetrahydrofolate  (cytosol)
   Genes: CP011968_1_769

6. acetyl-CoA:corrinoid protein O-acetyltransferase, EC 2.3.1.169
   2 H+ + Acetyl-CoA + Corrinoid <=> CoA + Methylcorrinoid + CO  (cytosol)
   Genes: CP011968_1_779

7. carbon-monoxide,water:ferredoxin oxidoreductase, EC 1.2.7.4
   H2O + 2 Oxidizedferredoxin + CO <=> 3 H+ + CO2 + 2 Reducedferredoxin  (cytosol)
   Genes: CP011968_1_187 or CP011968_1_767

8. 5-methyltetrahydrofolate:ferredoxin oxidoreductase, EC 1.5.7.1
   2 H+ + 5-10-Methylenetetrahydrofolate + 2 Reducedferredoxin => 5-Methyltetrahydrofolate + 2 Oxidizedferredoxin  (cytosol)
   Genes: CP011968_1_773

9. formate dehydrogenase (ferredoxin), EC 1.17.98.4
   H+ + CO2 + 2 Reducedferredoxin => Formate + 2 Oxidizedferredoxin  (cytosol)
   Genes: CP011968_1_3247

10. formate dehydrogenase (hydrogenase), EC 1.17.98.4
   H+ + Formate => CO2 + H2  (cytosol)
   Genes: CP011968_1_3247

11. 5-methyltetrahydrofolate:NAD+ oxidoreductase, EC 1.5.1.20
   H+ + NADH + 5-10-Methylenetetrahydrofolate => NAD + 5-Methyltetrahydrofolate  (cytosol)

12. carbon monoxide dehydrogenase/acetyl-CoA synthase (CODH/ACS), EC 2.3.1.169
   H+ + Acetyl-CoA + H4MPT => CoA + CO + 5-Methyl-H4MPT  (cytosol)
   Genes: CP011968_1_187 or CP011968_1_767 or CP011968_1_779 Closed in the default model.

Genes: CP011968_1_769, CP011968_1_771, CP011968_1_773, CP011968_1_187, CP011968_1_767, CP011968_1_779, CP011968_1_3247